One subsystem of AAA028E20Balanced (celawson87/reverseEcology), a genome-scale metabolic model of an organism or community that the file does not name: 4 reactions and 2 genes.

reaction | equation | compartment | EC | gene rule | PMID
sn-Glycero-3-phosphoethanolamine glycerophosphohydrolase | H2O + Glycerophosphoethanolamine → Glycerol-3-phosphate + Aminoethanol | cytoplasm | 3.1.4.2, 3.1.4.46 | AAA028E20_AnnotatedGenome.CDS.655 | -
sn-Glycerol ABC transport | ATP [cytoplasm] + H2O [cytoplasm] + Glycerol-3-phosphate [extracellular] → ADP [cytoplasm] + H+ [cytoplasm] + Phosphate [cytoplasm] + Glycerol-3-phosphate [cytoplasm] | several | 3.6.3.20, 7.6.2.j | AAA028E20_AnnotatedGenome.CDS.1631 | -
Glycerophosphodiester phosphodiesterase (Glycerophosphoglycerol) | H2O + Glycerophosphoglycerol → Glycerol-3-phosphate + Glycerol | cytoplasm | 3.1.4.46 | AAA028E20_AnnotatedGenome.CDS.655 | -
sn-Glycero-3-phosphocholine glycerophosphohydrolase | H2O + Glycerophosphocholine → Glycerol-3-phosphate + Choline | cytoplasm | 3.1.4.2, 3.1.4.46 | AAA028E20_AnnotatedGenome.CDS.655 | -

Genes: AAA028E20_AnnotatedGenome.CDS.655, AAA028E20_AnnotatedGenome.CDS.1631

Subsystem: Glycerol and Glycerol-3-phosphate Uptake and Utilization